zeta_proteobacterium_SCGC_AB-604-B04_SEED_model (sandialabs/RetSynth): genome-scale metabolic model of an organism or community that the file does not name
File zeta_proteobacterium_SCGC_AB-604-B04.xml in the GitHub repository sandialabs/RetSynth.

The model has 604 reactions, 738 metabolites and 227 genes. Metabolites by compartment: cytosol_0 610, extracellular_0 128.
The model file names no subsystems; reactions are grouped by the subsystem or pathway that their identifiers have in BiGG, VMH, KEGG or MetaCyc, so a group may be only a fragment of its pathway.

Subsystems (reactions, genes):
- Reactions with no subsystem: 205, 75
- Transport: 69, 31
- Exchange and demand reactions: 65, 0
- Porphyrin and chlorophyll metabolism: 20, 7
- Lipopolysaccharide biosynthesis: 18, 8
- Purine metabolism: 16, 11
- Fatty acid biosynthesis: 15, 6
- Pyrimidine metabolism: 15, 9
- Ubiquinone and other terpenoid-quinone biosynthesis: 13, 7
- Glycolysis / Gluconeogenesis: 11, 10
- Alanine, aspartate and glutamate metabolism: 10, 13
- Amino sugar and nucleotide sugar metabolism: 9, 10
- Valine, leucine and isoleucine biosynthesis: 9, 6
- Glycine, serine and threonine metabolism: 8, 8
- Phenylalanine, tyrosine and tryptophan biosynthesis: 7, 5
- Nicotinate and nicotinamide metabolism: 6, 4
- Pantothenate and CoA biosynthesis: 6, 3
- Arginine and proline metabolism: 6, 3
- Citrate cycle (TCA cycle): 5, 5
- One carbon pool by folate: 5, 2
- Streptomycin biosynthesis: 5, 5
- Lysine biosynthesis: 5, 2
- Peptidoglycan biosynthesis: 4, 1
- Vitamin B6 metabolism: 4, 2
- Cysteine and methionine metabolism: 4, 3
- Pentose phosphate pathway: 4, 0
- Glycerophospholipid metabolism: 3, 1
- Valine, leucine and isoleucine degradation: 3, 1
- Propanoate metabolism: 3, 1
- Nitrogen metabolism: 3, 2
- Pyruvate metabolism: 3, 2
- Terpenoid backbone biosynthesis: 3, 1
- D-Glutamine and D-glutamate metabolism: 3, 0
- Fructose and mannose metabolism: 2, 2
- Thiamine metabolism: 2, 1
- Histidine metabolism: 2, 2
- Riboflavin metabolism: 2, 1
- Glutathione metabolism: 2, 1
- long-chain fatty acid activation: 2, 1
- Pentose and glucuronate interconversions: 2, 4
- Lipid A-core biosynthesis (E. coli K-12): 2, 0
- Steroid biosynthesis: 2, 0
- Starch and sucrose metabolism: 2, 0
- Folate biosynthesis: 1, 1
- superoxide radicals degradation: 1, 1
- Butanoate metabolism: 1, 1
- superpathway of (Kdo)2-lipid A biosynthesis: 1, 1
- ATP biosynthesis: 1, 5
- superpathway of methylglyoxal degradation: 1, 1
- Galactose metabolism: 1, 3
- Phenylalanine metabolism: 1, 1
- enterobacterial common antigen biosynthesis: 1, 1
- aminopropanol phosphate biosynthesis II: 1, 0
- Tropane, piperidine and pyridine alkaloid biosynthesis: 1, 0
- Lysine degradation: 1, 0
- Carbon fixation in photosynthetic organisms: 1, 0
- L-isoleucine degradation I: 1, 0
- D-Alanine metabolism: 1, 0
- superpathway of ergosterol biosynthesis I: 1, 0
- trehalose biosynthesis I: 1, 0
- superpathway of chorismate metabolism: 1, 0
- L-leucine degradation I: 1, 0

Biomass reaction GramNegativeBiomass auto biomass: 0.010648 Dianteisoheptadecanoylphosphatidylglycerol + 0.00309647 FAD + 0.00309647 2-Demethylmenaquinone 8 + 0.241799 L-Isoleucine + 0.50987 Glycine + 0.010648 Diisoheptadecanoylphosphatidylethanolamine + 0.00309647 NADP + 0.427934 L-Alanine + Protein biosynthesis + 0.0761465 L-Cysteine + 0.010648 Diisoheptadecanoylphosphatidylglycerol + 0.00309647 Zn2+ + 0.0250106 core oligosaccharide lipid A + 35.5403 H2O + 0.127801 L-Methionine + 0.154519 L-Phenylalanine + 0.0161265 dGTP + 0.0250106 Peptidoglycan polymer (n subunits) + 0.120677 L-Tyrosine + 0.00309647 CoA + 0.010648 Dianteisoheptadecanoylphosphatidylethanolamine + 0.00309647 Siroheme + 0.135407 GTP + 0.00309647 Cl- + 0.00309647 5-Methyltetrahydrofolate + 0.184355 L-Proline + 0.0908319 UTP + 0.00309647 Tetrahydrofolate + 0.00309647 Cu2+ + 0.352233 L-Valine + 0.010648 Stearoylcardiolipin (B. subtilis) + 0.00309647 10-Formyltetrahydrofolate + 0.375389 L-Leucine + 0.00309647 Spermidine + 0.00309647 Mn2+ + 0.00309647 Mg + 0.200831 L-Aspartate + 0.211073 L-Threonine + 0.285438 L-Lysine + 0.00309647 Putrescine + 0.00309647 Sulfate + 0.010648 Phosphatidylglycerol dioctadecanoyl + 0.010648 Isoheptadecanoylcardiolipin (B. subtilis) + 0.0792636 L-Histidine + 0.0472019 L-Tryptophan + RNA transcription + 0.00309647 TPP + 0.200831 L-Asparagine + 0.0250106 Bactoprenyl diphosphate + 0.179456 L-Serine + 0.219088 L-Glutamine + DNA replication + 0.00309647 Riboflavin + 0.00309647 Ca2+ + 0.0161265 dCTP + 0.00309647 Fe2+ + 0.010648 Anteisoheptadecanoylcardiolipin (B. subtilis) + 0.00309647 GSH + 0.00309647 Pyridoxal phosphate + 0.00309647 NAD + 0.00309647 Calomide + 0.00309647 Menaquinone 8 + 0.0159147 TTP + 0.00309647 Co2+ + 0.00309647 K+ + 0.0159147 dATP + 0.00309647 Ubiquinone-8 + 40.1102 ATP + 0.00309647 fe3 + 0.00309647 ACP + 0.00309647 S-Adenosyl-L-methionine + 0.0841036 CTP + 0.010648 phosphatidylethanolamine dioctadecanoyl + 0.246697 L-Arginine + 0.00309647 Heme + 0.219088 L-Glutamate => 40 ADP + 0.0250106 Peptidoglycan polymer (n-1 subunits) + 0.00309647 Dimethylbenzimidazole + 40 H+ + 0.00309647 Cobinamide + 0.00309647 apo-ACP + Biomass + 0.484601 PPi + 39.9969 Phosphate